One subsystem of Lactobacillus casei strain GCRL 163 (Tjmoutinho/Lactobacillus), a genome-scale metabolic model of Lacticaseibacillus casei: 13 reactions and 14 genes.
The model file names no subsystems; reactions are grouped by the subsystem or pathway that their identifiers have in BiGG, VMH, KEGG or MetaCyc, so a group may be only a fragment of its pathway.

1. Succinate-semialdehyde:NADP+ oxidoreductase, EC 1.2.1.16, 1.2.1.79
   H2O + NADP + 4-Oxobutanoate → NADPH + Succinate + 2 H+  (cytosol)
   Genes: 1582__SBML_DOTXSBML_DOT__peg_._2251

2. N-Acetyl-L-aspartate amidohydrolase, EC 3.5.1.15
   H2O + N-Acetyl-L-aspartate ⇌ Acetate + L-Aspartate  (cytosol)
   Genes: 1582__SBML_DOTXSBML_DOT__peg_._1208

3. L-Aspartate:2-oxoglutarate aminotransferase, EC 2.6.1.1
   2-Oxoglutarate + L-Aspartate ⇌ L-Glutamate + Oxaloacetate  (cytosol)
   Genes: 1582__SBML_DOTXSBML_DOT__peg_._1030 or 1582__SBML_DOTXSBML_DOT__peg_._1787

4. L-Glutamate:ammonia ligase (ADP-forming), EC 6.3.1.2
   ATP + NH3 + L-Glutamate → ADP + Phosphate + L-Glutamine + H+  (cytosol)
   Genes: 1582__SBML_DOTXSBML_DOT__peg_._2442

5. L-Glutamate:NADP+ oxidoreductase (transaminating), EC 1.4.1.13
   NADP + 2 L-Glutamate ⇌ NADPH + 2-Oxoglutarate + L-Glutamine + H+  (cytosol)
   Genes: 1582__SBML_DOTXSBML_DOT__peg_._1507 and 1582__SBML_DOTXSBML_DOT__peg_._1508

6. L-Glutamate:NADP+ oxidoreductase (deaminating), EC 1.4.1.3, 1.4.1.4
   H2O + NADP + L-Glutamate ⇌ NADPH + NH3 + 2-Oxoglutarate + H+  (cytosol)
   Genes: 1582__SBML_DOTXSBML_DOT__peg_._1709

7. L-Citrulline:L-aspartate ligase (AMP-forming), EC 6.3.4.5
   ATP + L-Aspartate + Citrulline ⇌ PPi + AMP + 2 H+ + L-Argininosuccinate  (cytosol)
   Genes: 1582__SBML_DOTXSBML_DOT__peg_._271

8. 2-(Nomega-L-arginino)succinate arginine-lyase (fumarate-forming), EC 4.3.2.1
   L-Argininosuccinate ⇌ L-Arginine + Fumarate  (cytosol)
   Genes: 1582__SBML_DOTXSBML_DOT__peg_._272

9. L-Aspartate ammonia-lyase, EC 3.5.1.38, 4.3.1.1
   L-Aspartate ⇌ NH3 + Fumarate  (cytosol)
   Genes: 1582__SBML_DOTXSBML_DOT__peg_._97

10. Succinate-semialdehyde:NAD+ oxidoreductase, EC 1.2.1.16, 1.2.1.24
   H2O + NAD + 4-Oxobutanoate → NADH + Succinate + 2 H+  (cytosol)
   Genes: 1582__SBML_DOTXSBML_DOT__peg_._2251

11. Carbon-dioxide:ammonia ligase (ADP-forming,carbamate-phosphorylating), EC 6.3.4.16, 6.3.4.16-
   H2O + 2 ATP + CO2 + NH3 ⇌ 2 ADP + Phosphate + 3 H+ + Carbamoylphosphate  (cytosol)
   Genes: 1582__SBML_DOTXSBML_DOT__peg_._1492

12. L-Alanine:NAD+ oxidoreductase (deaminating), EC 1.4.1.1
   H2O + NAD + L-Alanine ⇌ NADH + NH3 + Pyruvate + H+  (cytosol)
   Genes: 1582__SBML_DOTXSBML_DOT__peg_._2092

13. L-Asparagine amidohydrolase, EC 3.5.1.1, 3.5.1.38
   H2O + L-Asparagine → NH3 + L-Aspartate  (cytosol)
   Genes: 1582__SBML_DOTXSBML_DOT__peg_._2165

Genes: 1582__SBML_DOTXSBML_DOT__peg_._2251, 1582__SBML_DOTXSBML_DOT__peg_._272, 1582__SBML_DOTXSBML_DOT__peg_._1208, 1582__SBML_DOTXSBML_DOT__peg_._2442, 1582__SBML_DOTXSBML_DOT__peg_._1492, 1582__SBML_DOTXSBML_DOT__peg_._1709, 1582__SBML_DOTXSBML_DOT__peg_._2092, 1582__SBML_DOTXSBML_DOT__peg_._1030, 1582__SBML_DOTXSBML_DOT__peg_._1787, 1582__SBML_DOTXSBML_DOT__peg_._271, 1582__SBML_DOTXSBML_DOT__peg_._1507, 1582__SBML_DOTXSBML_DOT__peg_._1508, 1582__SBML_DOTXSBML_DOT__peg_._2165, 1582__SBML_DOTXSBML_DOT__peg_._97

Subsystem: Alanine, aspartate and glutamate metabolism